One subsystem of Parageobacillus_toebii_MAG_02__testmultiplegenomes_RAST_fbamodel_SEED_model (TheMEMOLab/SalmonMicrobialGenomeAtlas_SMGA), a genome-scale metabolic model of Parageobacillus toebii: 11 reactions and 9 genes.
The model file names no subsystems; reactions are grouped by the subsystem or pathway that their identifiers have in BiGG, VMH, KEGG or MetaCyc, so a group may be only a fragment of its pathway.

1. ATP:D-Gluconate 6-phosphotransferase, EC 2.7.1.12
   ATP + GLCN → ADP + H+ + 6-Phospho-D-gluconate  (cytosol_0)
   Genes: Parageobacillus_toebii_MAG_02__testmultiplegenomes.RAST.CDS.1847

2. 6-Phospho-D-gluconate:NADP+ 2-oxidoreductase (decarboxylating), EC 1.1.1.351, 1.1.1.44
   NADP + 6-Phospho-D-gluconate → NADPH + CO2 + D-Ribulose5-phosphate  (cytosol_0)
   Genes: Parageobacillus_toebii_MAG_02__testmultiplegenomes.RAST.CDS.3232 or Parageobacillus_toebii_MAG_02__testmultiplegenomes.RAST.CDS.3232

3. D ribose 5 phosphate aldose ketose isomerase, EC 5.3.1.6
   ribose-5-phosphate ⇌ D-Ribulose5-phosphate  (cytosol_0)
   Genes: Parageobacillus_toebii_MAG_02__testmultiplegenomes.RAST.CDS.3211

4. D-Ribulose-5-phosphate 3-epimerase, EC 5.1.3.1
   D-Ribulose5-phosphate ⇌ D-Xylulose5-phosphate  (cytosol_0)
   Genes: Parageobacillus_toebii_MAG_02__testmultiplegenomes.RAST.CDS.1224

5. ATP:D-ribose 5-phosphotransferase, EC 2.7.1.15
   ATP + D-Ribose → ADP + H+ + ribose-5-phosphate  (cytosol_0)
   Genes: Parageobacillus_toebii_MAG_02__testmultiplegenomes.RAST.CDS.709

6. ATP D ribose 5 phosphate diphosphotransferase, EC 2.7.6.1
   ATP + ribose-5-phosphate ⇌ AMP + H+ + PRPP  (cytosol_0)
   Genes: Parageobacillus_toebii_MAG_02__testmultiplegenomes.RAST.CDS.792

7. D-Ribose 1,5-phosphomutase, EC 5.4.2.2, 5.4.2.7
   Ribose 1-phosphate ⇌ ribose-5-phosphate  (cytosol_0)
   Genes: Parageobacillus_toebii_MAG_02__testmultiplegenomes.RAST.CDS.3155

8. 2-Deoxy-D-ribose 1-phosphate 1,5-phosphomutase, EC 5.4.2.7
   deoxyribose-1-phosphate ⇌ deoxyribose-5-phosphate  (cytosol_0)
   Genes: Parageobacillus_toebii_MAG_02__testmultiplegenomes.RAST.CDS.3155

9. 2 deoxy D ribose 5 phosphate acetaldehyde lyase D glyceraldehyde 3 phosphate forming, EC 4.1.2.4
   deoxyribose-5-phosphate ⇌ Acetaldehyde + Glyceraldehyde3-phosphate  (cytosol_0)
   Genes: Parageobacillus_toebii_MAG_02__testmultiplegenomes.RAST.CDS.600

10. sedoheptulose 7 phosphate D glyceraldehyde 3 phosphate glyceronetransferase, EC 2.2.1.2
   Glyceraldehyde3-phosphate + Sedoheptulose7-phosphate ⇌ D-fructose-6-phosphate + D-Erythrose4-phosphate  (cytosol_0)
   Genes: Parageobacillus_toebii_MAG_02__testmultiplegenomes.RAST.CDS.3409

11. Deoxyribokinase, EC 2.7.1.15
   ADP + H+ + deoxyribose-5-phosphate ⇌ ATP + Thyminose  (cytosol_0)
   Genes: Parageobacillus_toebii_MAG_02__testmultiplegenomes.RAST.CDS.709

Genes: Parageobacillus_toebii_MAG_02__testmultiplegenomes.RAST.CDS.3211, Parageobacillus_toebii_MAG_02__testmultiplegenomes.RAST.CDS.1224, Parageobacillus_toebii_MAG_02__testmultiplegenomes.RAST.CDS.3409, Parageobacillus_toebii_MAG_02__testmultiplegenomes.RAST.CDS.792, Parageobacillus_toebii_MAG_02__testmultiplegenomes.RAST.CDS.3232, Parageobacillus_toebii_MAG_02__testmultiplegenomes.RAST.CDS.1847, Parageobacillus_toebii_MAG_02__testmultiplegenomes.RAST.CDS.709, Parageobacillus_toebii_MAG_02__testmultiplegenomes.RAST.CDS.3155, Parageobacillus_toebii_MAG_02__testmultiplegenomes.RAST.CDS.600

Subsystem: Pentose phosphate pathway